O-glycan degradation in Escherichia coli H263
Subsystem of AGORA2 Escherichia coli H263, a genome-scale metabolic model of Escherichia coli H263, version 2.01. It holds 5 reactions and 3 genes.

1. GD1b synthase
   CMP-N-acetyl-beta-neuraminate(2-) + ganglioside GM1 ⇌ CMP + GD1b + H+  (cytosol)
   Genes: ERLG_RS23160 or WP_000347226.1

2. GD2 synthase
   N-Acetyl-D-galactosaminyl-1,4-beta-N-acetylneuraminyl-2,3-alpha-D- galactosyl-1,4-beta-D-glucosylceramide + CMP-N-acetyl-beta-neuraminate(2-) ⇌ CMP + GD2 + H+  (cytosol)
   Genes: WP_000347226.1 or ERLG_RS23160

3. GQ1 synthase
   CMP-N-acetyl-beta-neuraminate(2-) + GT1a ⇌ CMP + GQ1 + H+  (cytosol)
   Genes: WP_000347226.1 or ERLG_RS23160

4. GT1b synthase
   CMP-N-acetyl-beta-neuraminate(2-) + N-acetylneuraminosyl-D-galactosyl-N-acetyl-D-galactosaminyl-(N-acetylneuraminosyl)-D-galactosyl-D-glucosylceramide dianion ⇌ CMP + GT1b + H+  (cytosol)
   Genes: WP_000347226.1 or ERLG_RS23160

5. Sialidase, Cytosol (Neu2)
   GT1b + H2O → N-acetylneuraminate + GD1b  (cytosol)
   Genes: WP_000871492.1

Genes: ERLG_RS23160, WP_000347226.1, WP_000871492.1